A KEGG organism pathway
Organism: Dehalococcoides mccartyi CG5 (Prokaryotes > Bacteria > Chloroflexota > Dehalococcoides)
The steps and any description are KEGG's general ones. This genome's genes are matched to them by orthology.

Reactions
15-cis-Phytoene => all-trans-Phytofluene. 15-cis-Phytoene + Acceptor <=> all-trans-Phytofluene + Reduced acceptor (R09692, EC 1.3.99.28, 1.3.99.29, 1.3.99.31). Catalysed by phytoene desaturase: X794_03570.
all-trans-Phytofluene => all-trans-zeta-Carotene. all-trans-Phytofluene + Acceptor <=> all-trans-zeta-Carotene + Reduced acceptor (R04787, EC 1.3.99.28, 1.3.99.29, 1.3.99.31). Catalysed by phytoene desaturase: X794_03570.
all-trans-zeta-Carotene => all-trans-Neurosporene. all-trans-zeta-Carotene + Reduced acceptor + Oxygen <=> all-trans-Neurosporene + 2 H2O + Acceptor (R04798, EC 1.3.99.26, 1.3.99.28, 1.3.99.31). Catalysed by phytoene desaturase: X794_03570.
all-trans-Neurosporene => Lycopene. all-trans-Neurosporene + Reduced acceptor + Oxygen <=> Lycopene + Acceptor + 2 H2O (R04800, EC 1.3.99.26, 1.3.99.31). Catalysed by phytoene desaturase: X794_03570.

Name of this pathway: Carotenoid biosynthesis - Dehalococcoides mccartyi CG5
KEGG pathway dmz00906
Class: Metabolism > Metabolism of terpenoids and polyketides
